One subsystem of AGORA2 Escherichia coli 2862600, a genome-scale metabolic model of Escherichia coli 2862600, version 2.01: 5 reactions and 2 genes.

reaction | equation | compartment | EC | gene rule | PMID
GD1b synthase | CMP-N-acetyl-beta-neuraminate(2-) + ganglioside GM1 <-> CMP + GD1b + proton | cytosol | - | EC2862600_RS03385 | -
GD2 synthase | N-Acetyl-D-galactosaminyl-1,4-beta-N-acetylneuraminyl-2,3-alpha-D- galactosyl-1,4-beta-D-glucosylceramide + CMP-N-acetyl-beta-neuraminate(2-) <-> CMP + GD2 + proton | cytosol | - | EC2862600_RS03385 | -
GQ1 synthase | CMP-N-acetyl-beta-neuraminate(2-) + GT1a <-> CMP + GQ1 + proton | cytosol | - | EC2862600_RS03385 | -
GT1b synthase | CMP-N-acetyl-beta-neuraminate(2-) + N-acetylneuraminosyl-D-galactosyl-N-acetyl-D-galactosaminyl-(N-acetylneuraminosyl)-D-galactosyl-D-glucosylceramide dianion <-> CMP + GT1b + proton | cytosol | - | EC2862600_RS03385 | -
Sialidase, Cytosol (Neu2) | GT1b + Water -> N-acetylneuraminate + GD1b | cytosol | - | WP_000871504.1 | -

Subsystem: O-glycan degradation